One subsystem of Nostoc-punctiforme (paromita98/RECONSTRUCTION-OF-GENOME-SCALE-METABOLIC-MODEL), a genome-scale metabolic model of Nostoc punctiforme: 3 reactions and 1 gene.

reaction | equation | compartment | EC | gene rule | PMID
NADPH:oxidized-thioredoxin oxidoreductase | H+ + NADPH + trdox → NADP + trdrd | cytosol | 1.8.1.9, 1.6.4.5 | NC_010628_1_796058_795147 | -
L-cysteine,glutathione:NADP+ oxidoreductase (disulfide-forming) | NADPH + S-Glutathionyl-L-cysteine → GSH + NADP + L-Cysteine | cytosol | 1.8.1.9, 1.6.4.5 | NC_010628_1_796058_795147 | -
methaneselenol:NADP+ oxidoreductase | 2 H+ + 2 NADPH + Methylselenic acid → 2 H2O + 2 NADP + Methaneselenol | cytosol | 1.8.1.9, 1.6.4.5 | NC_010628_1_796058_795147 | -

Subsystem: thioredoxin pathway